Aminoacyl-tRNA biosynthesis in an organism or community that the file does not name
Subsystem of workspaceWorkingMsiModel25Aug (franciscozorrilla/Chalmers-iGEM2018), a genome-scale metabolic model of an organism or community that the file does not name. It holds 12 reactions.

reaction | equation | compartment | EC | gene rule | PMID
r23: Alanyl-tRNA synthetase | L-Alanine + ATP + tRNA(Ala) -> L-Alanyl-tRNA(Ala) + AMP + Diphosphate | system | 6.1.1.7 | - | -
r24: Arginyl-tRNA synthetase | L-Arginine + ATP + tRNA(Arg) -> AMP + L-Arginyl-tRNA(Arg) + Diphosphate | system | 6.1.1.19 | - | -
r25: Asparaginyl-tRNA synthetase | L-Asparagine + ATP + tRNA(Asn) -> AMP + L-Asparaginyl-tRNA(Asn) + Diphosphate | system | 6.1.1.22 | - | -
r26: Aspartyl-tRNA synthetase | L-Aspartate + ATP + tRNA(Asp) -> AMP + L-Aspartyl-tRNA(Asp) + Diphosphate | system | 6.1.1.12 | - | -
r27: Cysteinyl-tRNA synthetase | ATP + L-Cysteine + tRNA(Cys) -> AMP + L-Cysteinyl-tRNA(Cys) + Diphosphate | system | 6.1.1.16 | - | -
r28: Glutamyl-tRNA synthetase | ATP + L-Glutamate + tRNA (Glu) -> AMP + L-Glutamyl-tRNA(Glu) + Diphosphate | system | 6.1.1.17 | - | -
r29: Glycyl-tRNA synthetase | ATP + Glycine + tRNA(Gly) -> AMP + Glycyl-tRNA(Gly) + Diphosphate | system | 6.1.1.14 | - | -
r30: Isoleucyl-tRNA synthetase | ATP + L-Isoleucine + tRNA(Ile) -> AMP + L-Isoleucyl-tRNA(Ile) + Diphosphate | system | 6.1.1.5 | - | -
r31: Lysyl-tRNA synthetase | ATP + L-Lysine + tRNA(Lys) -> AMP + L-Lysine-tRNA (Lys) + Diphosphate | system | 6.1.1.6 | - | -
r32: Methionyl-tRNA synthetase | ATP + L-Methionine + tRNA(Met) -> AMP + L-Methionyl-tRNA (Met) + Diphosphate | system | 6.1.1.10 | - | -
r33: Seryl-tRNA synthetase | ATP + L-Serine + tRNA(Ser) -> AMP + Diphosphate + L-Seryl-tRNA(Ser) | system | 6.1.1.11 | - | -
r34: Threonyl-tRNA synthetase | ATP + L-Threonine + tRNA(Thr) -> AMP + Diphosphate + L-Threonyl-tRNA(Thr) | system | 6.1.1.3 | - | -